Secondary bile acid biosynthesis - Escherichia coli O139:H28 E24377A (ETEC)
KEGG pathway ecw00121
Organism: Escherichia coli O139:H28 E24377A (ETEC) (Prokaryotes > Bacteria > Enterobacteria > Escherichia)
The steps and any description are KEGG's general ones. This genome's genes are matched to them by orthology.
Class: Metabolism > Lipid metabolism

The secondary bile acids are derived from the primary bile acids by the enzymatic action of intestinal bacteria through the process of deconjugation and dehydroxylation. The secondary bile acids in humans include deoxycholic acid and lithocholic acid, formed from the 7alpha-dehydroxylation of cholic acid and chenodeoxycholic acid, respectively.

Genes
* EcE24377A_1827: oxidoreductase, short chain dehydrogenase/reductase family [K00076; EC 1.1.1.159]
